# Triacylglycerol Metabolism TG(12:0/12:0/26:0) (SMP0006916, PW007774)

Organism: Saccharomyces cerevisiae
Category: Metabolite Pathway / Metabolic

## Steps
1. long-chain fatty acyl-CoA + Glycerol 3-phosphate => Coenzyme A + LPA(12:0/0:0); catalyst: glycerol-3-phosphate O-acyltransferase / dihydroxyacetone phosphate acyltransferase (GPT2); EC 2.3.1.15,2.3.1.42
2. long-chain fatty acyl-CoA + LPA(12:0/0:0) => Coenzyme A + PA(12:0/12:0); catalyst: oleoyl-CoA: lysophosphatidate acyltransferase (LOA1, ALE1, TGL4, SLC1, TGL5); EC 2.3.1.23,2.3.1.51
3. Water + PA(12:0/12:0) => DG(12:0/26:0/0:0) + Phosphate; catalyst: Phosphatidic acid phosphohydrolase 1 (PAH1); EC 3.1.3.4
4. long-chain fatty acyl-CoA + DG(12:0/26:0/0:0) => Coenzyme A + TG(12:0/12:0/26:0); catalyst: Diacylglycerol O-acyltransferase 1 (DGA1); EC 2.3.1.20,2.3.1.22
5. Water + TG(12:0/12:0/26:0) => Hydrogen Ion + DG(12:0/26:0/0:0) + Fatty Acid; catalyst: triacylglycerol lipase complex (TGL3, TGL4, TGL5, TGL1, TGL2); EC 3.1.1.13
6. Water + DG(12:0/26:0/0:0) => Palmitic acid + Hydrogen Ion + MG(12:0/0:0/0:0); catalyst: Lipase 3 (TGL3); EC 3.1.1.3
7. Water + MG(12:0/0:0/0:0) => Glycerol + Palmitic acid + Hydrogen Ion; catalyst: Monoglyceride lipase (YJU3); EC 3.1.1.23
8. DG(12:0/26:0/0:0) + MG(12:0/0:0/0:0) => TG(12:0/12:0/26:0)
9. Cytidine triphosphate + DG(12:0/26:0/0:0) => CDP + Hydrogen Ion + PA(12:0/12:0); catalyst: CTP-dependent diacylglycerol kinase 1 (DGK1); EC 2.7.1.174
10. long-chain fatty acyl-CoA + Glycerol 3-phosphate => Coenzyme A + LPA(12:0/0:0); catalyst: Glycerol-3-phosphate O-acyltransferase (GPT2, SCT1); EC 2.3.1.15,2.3.1.42

## Proteins
Lipase 3 (TGL3, P40308); Lipase 2 (TGL2, P54857); Lipase 5 (TGL5, Q12043); Lipase 4 (TGL4, P36165); Diacylglycerol O-acyltransferase 1 (DGA1, Q08650); Sterol esterase TGL1 (TGL1, P34163); Monoglyceride lipase (YJU3, P28321); Glycerol-3-phosphate O-acyltransferase 2 (GPT2, P36148); Glycerol-3-phosphate O-acyltransferase 1 (SCT1, P32784); acyl-CoA:lyso-phospholipid acyltransferase (ALE1, Q08548); Probable 1-acyl-sn-glycerol-3-phosphate acyltransferase (SLC1, P33333); Lysophosphatidic acid:oleoyl-CoA acyltransferase 1 (LOA1, Q06508); glycerol-3-phosphate O-acyltransferase / dihydroxyacetone phosphate acyltransferase (GPT2, P36148); CTP-dependent diacylglycerol kinase 1 (DGK1, Q12382); Phosphatidic acid phosphohydrolase 1 (PAH1, P32567)

## Metabolites
CDP; Coenzyme A; Cytidine triphosphate; DG(12:0/26:0/0:0); Fatty Acid; Glycerol; Glycerol 3-phosphate; Hydrogen Ion; LPA(12:0/0:0); MG(12:0/0:0/0:0); PA(12:0/12:0); Palmitic acid; Phosphate; TG(12:0/12:0/26:0); Water; long-chain fatty acyl-CoA

## Description
A triglyceride (TG, triacylglycerol, TAG, or triacylglyceride) is an ester derived from glycerol and three fatty acids. The biosynthesis of triacylglycerol is localized to the endoplasmic reticulum membrane and starts with glycerol 3-phosphate reacting with acyl-CoA through a glycerol-3-phosphate O-acyltransferase resulting in the release of lysophosphatidic acid (LPA). This, in turn, reacts with an acyl-CoA through a lipase complex resulting in the release of CoA and phosphatidic acid. Phosphatidic acid reacts with water through a phosphatidic acid phosphohydrolase 1 resulting in the release of a phosphate and a diacylglycerol. This reaction can be reversed through a CTP-dependent diacylglycerol kinase. The diacylglycerol reacts in the endoplasmic reticulum with an acyl-CoA through a diacylglycerol O-acyltransferase resulting in the release of coenzyme A and a triacylglycerol. Triacylglycerol metabolism begins with a reaction with water through lipase resulting in the release of a fatty acid, hydrogen ion, and a diacylglycerol. Diacylglycerol then reacts with a lipase 3 resulting in the release of a fatty acid and a monoacylglycerol. Monoacylglycerol reacts with monoglyceride lipase resulting in the release of a fatty acid in glycerol.

## References
PMID 10515935, PMID 16916618, PMID 16267052, PMID 22345606, PMID 11544256, PMID 8196765, PMID 24374639, PMID 7608137, PMID 1332308, PMID 9169874, PMID 8972579, PMID 8203164, PMID 8408076, PMID 9169867